Alternate Carbon and Nitrogen source, Amines and Polyamines Metabolism in an organism or community that the file does not name
Subsystem of 31753 (SBRG/Pseudomonas_putida_GEMs), a genome-scale metabolic model of an organism or community that the file does not name. It holds 24 reactions and 29 genes.
The model file names no subsystems; reactions are grouped by the subsystem or pathway that their identifiers have in BiGG, VMH, KEGG or MetaCyc, so a group may be only a fragment of its pathway.

1. choline sulphatase (CHOLSH), EC 3.1.6.6
   Choline sulfate + H2O → Choline + H+ + Sulfate  (cytosol)
   Genes: PP_0077

2. carnitine 3 dehydrogenase (CRNDH)
   L-Carnitine + NAD+ → 3 dehydrocarnitine + H+ + NADH  (cytosol)
   Genes: 12633_00332 or 12633_00333

3. 3 oxoacid CoA transferase Succinyl CoA dehydrocarnitine (OCOAT4), EC 2.8.3.5
   3 dehydrocarnitine + Succinyl-CoA → 3 dehydrocarnitine coenzyme A + Succinate  (cytosol)
   Genes: atoA and atoB

4. Glycine betaine CoA C acetyltransferase (GLYBACT1r), EC 2.3.1.9
   CoA + 3 dehydrocarnitine coenzyme A ⇌ Acetyl-CoA + Glycine betaine coenzyme A  (cytosol)
   Genes: PP_2051 or PP_4636 or PP_0303

5. Glycine betaine CoA thioesterase (GLYBCOAT)
   Glycine betaine coenzyme A + H2O → CoA + Glycine betaine + H+  (cytosol)
   Genes: PP_0301

6. Glycine betaine demethylase (GBDM)
   Glycine betaine + H2O + O2 → N,N-Dimethylglycine + Formaldehyde + Hydrogen peroxide  (cytosol)
   Genes: PP_0310 and PP_0311

7. dimethylglycine dehydrogenase (DMGDH2), EC 1.5.99.2
   N,N-Dimethylglycine + H2O + NAD+ ⇌ Formaldehyde + H+ + NADH + Sarcosine  (cytosol)
   Genes: PP_0315 and PP_0316

8. Creatinine iminohydrolase (CRTNIH), EC 3.5.4.21
   Creatinine + H2O + H+ → N Methylhydantoin + Ammonium  (cytosol)
   Genes: codA

9. N methylhydantoinase ATP hydrolysing (NMTHDA), EC 3.5.2.14
   ATP + 2 H2O + N Methylhydantoin → N Carbamoylsarcosine + ADP + 2 H+ + Phosphate  (cytosol)
   Genes: oplA and oplB

10. 1 4 diguanidinobutane amidinohydrolase (DGBUTNH), EC 3.5.3.20
   1 4 Diguanidinobutane + H2O → Agmatine + Urea  (cytosol)

11. guanidinoacetase (GACH), EC 3.5.3.2
   Guanidinoacetate + H2O → Glycine + Urea  (cytosol)

12. guanidinovalerate amidinohydrolase (GPTNH)
   Delta Guanidinovaleric acid + H2O → 5-Aminopentanoate + Urea  (cytosol)

13. Putrescine Transaminase pyruvate (PTRCTA2), EC 2.6.1.29
   Putrescine + Pyruvate → 4-Aminobutanal + L-Alanine  (cytosol)
   Genes: PP_5182

14. gamma glutamyl delta amino valeric acid hydrolase (GG15DAPAH)
   Gamma glutamyl gamma delta Aminovalerate acid + H2O → 5-Aminopentanoate + L-Glutamate  (cytosol)
   Genes: PP_5298

15. gamma glutamyl cadaverine synthase (GG15DAPS)
   1,5-Diaminopentane + ATP + L-Glutamate → ADP + Gamma glutamyl cadaverine synthase + H+ + Phosphate  (cytosol)
   Genes: PP_3148 or PP_5184 or PP_4399 or PP_2178 or PP_5299 or PP_5183 or PP_4547

16. gamma glutamyl cadaverine oxidase (GG15DAPO)
   Gamma glutamyl cadaverine synthase + H2O + O2 → Gamma glutamyl delta Aminopentanal + Hydrogen peroxide + Ammonium  (cytosol)
   Genes: PP_2448 or PP_4548 or PP_4020

17. gamma glutamyl delta aminovalerate dehydrogenase (GG15DAPDxr)
   Gamma glutamyl delta Aminopentanal + H2O + NAD+ ⇌ Gamma glutamyl gamma delta Aminovalerate acid + 2 H+ + NADH  (cytosol)
   Genes: PP_5278

18. gamma glutamyl diaminopropane synthase (GGDAPS)
   1 3 Diaminopropane + ATP + L-Glutamate → ADP + Gamma glutamyl diaminopropane + H+ + Phosphate  (cytosol)
   Genes: PP_4547 or PP_3148 or PP_5184 or PP_5183 or PP_5299 or PP_2178 or PP_4399

19. gamma glutamyl diaminopropane oxidase (GGDAPO)
   Gamma glutamyl diaminopropane + H2O + O2 → Gamma glutamyl beta Aminopropion aldehyde + Hydrogen peroxide + Ammonium  (cytosol)
   Genes: PP_4548

20. gamma glutamyl beta aminopropionate dehydrogenase (GGDAPDxr)
   Gamma glutamyl beta Aminopropion aldehyde + H2O + NAD+ ⇌ gamma glutamyl gamma beta Aminopropionate + 2 H+ + NADH  (cytosol)
   Genes: PP_5278

21. gamma glutamyl beta aminopropionic acid hydrolase (GGDAPAH)
   gamma glutamyl gamma beta Aminopropionate + H2O → Beta-Alanine + L-Glutamate  (cytosol)
   Genes: PP_5298

22. gamma glutamyl spermidine synthase (GGSPMDS)
   ATP + L-Glutamate + Spermidine → ADP + Gamma glutamyl spermidine + H+ + Phosphate  (cytosol)
   Genes: PP_3148

23. gamma glutamyl spermidine oxidase (GGSPMDO)
   Gamma glutamyl spermidine + H2O + O2 → 1 3 Diaminopropane + Gamma-glutamyl-gamma-butyraldehyde + Hydrogen peroxide  (cytosol)
   Genes: PP_4020 or PP_4548 or PP_2448

24. gamma glutamyl gamma aminobutyric acid dehydrogenase (GGGABADxr)
   Gamma-glutamyl-gamma-butyraldehyde + H2O + NAD+ ⇌ Gamma-glutamyl-gamma aminobutyric acid + 2 H+ + NADH  (cytosol)
   Genes: PP_5278